AGORA2 Escherichia coli FRIK1996: Squalene and cholesterol synthesis
Organism: Escherichia coli FRIK1996
4 reactions and 7 genes.

reaction | equation | compartment | EC | gene rule | PMID
Diphosphomevalonate Decarboxylase, Cytosol | (R)-5-Diphosphomevalonate + ATP → ADP + CO2 + Isopentenyl diphosphate + phosphate | cytosol | - | WP_000137640.1 | -
Isopentenyl-Diphosphate D-Isomerase | Isopentenyl diphosphate ⇌ Dimethylallyl diphosphate | cytosol | 5.3.3.2 | ECFRIK1996_RS07455 or WP_001192814.1 | -
(2E,6E)-farnesyl-diphosphate diphosphate-lyase(alpha-farnesene-forming) | Farnesyl diphosphate ⇌ alpha-Farnesene + Diphosphate | cytosol | - | WP_001297933.1 or ECFRIK1996_RS10065 | -
Mevalonate Kinase (ATP) Cytosol | ATP + (R)-mevalonate → (R)-5-phosphonatomevalonate(3-) + ADP + H+ | cytosol | - | ECFRIK1996_RS09935 or WP_001219315.1 | -